One subsystem of annotated_genome (rafaefarrukh/BSc_Thesis), a genome-scale metabolic model of an organism or community that the file does not name: 3 reactions and 3 genes.
The model file names no subsystems; reactions are grouped by the subsystem or pathway that their identifiers have in BiGG, VMH, KEGG or MetaCyc, so a group may be only a fragment of its pathway.

reaction | equation | compartment | EC | gene rule | PMID
Undecaprenyl-diphosphate phosphohydrolase | H2O + Bactoprenyl diphosphate => Phosphate + 2 H+ + Undecaprenylphosphate | cytosol | 3.6.1.27 | BHNFPM_02204_gene | -
UDP-N-acetylmuramoyl-L-alanyl-gamma-D-glutamyl-meso-2,6-diaminopimeloyl-D-alanyl-D-alanine:undecaprenyl-phosphate phospho-N-acetylmuramoyl-pentapeptide-transferase | UDP-N-acetylmuramoyl-L-alanyl-D-glutamyl-6-carboxy-L-lysyl-D-alanyl- D-alanine + Undecaprenylphosphate => UMP + Undecaprenyl-diphospho-N-acetylmuramoyl-L-alanyl-D-glutamyl-meso-2-6-diaminopimeloyl-D-alanyl-D-alanine | cytosol | 2.7.8.13 | BHNFPM_01939_gene | -
UDP-N-acetyl-D-glucosamine:undecaprenyl-diphospho-N-acetylmuramoyl-L-alanyl-gamma-D-glutamyl-meso-2,6-diaminopimeloyl-D-alanyl-D-alanine 4-beta-N-acetylglucosaminlytransferase | Undecaprenyl-diphospho-N-acetylmuramoyl-L-alanyl-D-glutamyl-meso-2-6-diaminopimeloyl-D-alanyl-D-alanine + UDP-N-acetylglucosamine => UDP + Undecaprenyl-diphospho-N-acetylmuramoyl--N-acetylglucosamine-L-ala-D-glu-meso-2-6-diaminopimeloyl-D-ala-D-ala | cytosol | 2.4.1.227 | BHNFPM_02578_gene | -

Genes: BHNFPM_02578_gene, BHNFPM_01939_gene, BHNFPM_02204_gene

Subsystem: Peptidoglycan biosynthesis